B_wexlerae (DriesClose/Validation-PaRMMoSaHN): acetaldehyde biosynthesis I
Organism: an organism or community that the file does not name
17 reactions and 6 genes.

- NAD + Ethanol <-> H+ + NADH + Acetaldehyde in the cytosol. Ethanol:NAD+ oxidoreductase (EC 1.1.1.1), encoded by KMAKEL_11665.
- NAD + Glycerol <-> H+ + NADH + D-Glyceraldehyde in the cytosol. Glycerol:NAD+ oxidoreductase (EC 1.1.1.1), encoded by KMAKEL_11665 or KMAKEL_16290.
- NAD + Retinol <-> H+ + NADH + Retinal in the cytosol. Retinol:NAD+ oxidoreductase (EC 1.1.1.1), encoded by KMAKEL_11665.
- H+ + NADH + Propanal <-> NAD + Optal in the cytosol. Propane-1,3-diol:NAD+ 1-oxidoreductase (EC 1.1.1.1), encoded by KMAKEL_02405 or KMAKEL_07150 or KMAKEL_11665 or KMAKEL_13690 or KMAKEL_18440.
- NAD + 2-phenylethanol <-> H+ + NADH + alpha-Tolualdehyde in the cytosol. Phenylethylalcohol:NAD+ oxidoreductase (EC 1.1.1.1), encoded by KMAKEL_11665.
- NAD + Tyrosol <-> H+ + NADH + 4-Hydroxyphenylacetaldehyde in the cytosol. 4-Hydroxyphenylethanol:NAD+ oxidoreductase (EC 1.1.1.1), encoded by KMAKEL_11665.
- NAD + 5beta-Cholestane-3alpha,7alpha,26-triol <-> H+ + NADH + 3alpha,7alpha-Dihydroxy-5beta-cholestan-26-al in the cytosol. rxn03282 (EC 1.1.1.1), encoded by KMAKEL_11665.
- NAD + 3,4-Dihydroxyphenylethyleneglycol <-> H+ + NADH + 3,4-Dihydroxymandelaldehyde in the cytosol. 3,4-Dihydroxyphenylethyleneglycol:NAD+ oxidoreductase (EC 1.1.1.1), encoded by KMAKEL_11665.
- NAD + Isoamyl alcohol <-> H+ + NADH + 3-Methylbutanal in the cytosol. 3-Methylbutanol:NAD(P) oxidoreductase (EC 1.1.1.1), encoded by KMAKEL_11665.
- NAD + 1-Naphthalenemethanol <-> H+ + NADH + 1-Naphthaldehyde in the cytosol. 1-hydroxymethylnaphthalene:NAD+ oxidoreductase (EC 1.1.1.1), encoded by KMAKEL_11665.
- NAD + (2-Naphthyl)methanol <-> H+ + NADH + 2-Naphthaldehyde in the cytosol. (2-naphthyl)methanol:NAD+ oxidoreductase (EC 1.1.1.1), encoded by KMAKEL_11665.
- H+ + NADH + Chloral hydrate -> H2O + NAD + Trichloroethanol in the cytosol. Trichloroethanol:NAD+ oxidoreductase (EC 1.1.1.1), encoded by KMAKEL_11665.
- H+ + NADH + Aldophosphamide <-> NAD + Alcophosphamide in the cytosol. alcophosphamide:NAD+ oxidoreductase (EC 1.1.1.1), encoded by KMAKEL_11665.
- NAD + 2-Phenyl-1,3-propanediol monocarbamate <-> H+ + NADH + 3-Carbamoyl-2-phenylpropionaldehyde in the cytosol. 2-phenyl-1,3-propanediol monocarbamate:NAD+ oxidoreductase (EC 1.1.1.1), encoded by KMAKEL_11665.
- NAD + 4-Hydroxy-5-phenyltetrahydro-1,3-oxazin-2-one <-> H+ + NADH + 5-Phenyl-1,3-oxazinane-2,4-dione in the cytosol. 4-hydroxy-5-phenyltetrahydro-1,3-oxazin-2-one:NAD+ oxidoreductase (EC 1.1.1.1), encoded by KMAKEL_11665.
- NAD + trans-3-Chloro-2-propene-1-ol <-> H+ + NADH + 3-Chloroallyl aldehyde in the cytosol. trans-3-Chloro-2-propene-1-ol:NAD+ oxidoreductase (EC 1.1.1.1), encoded by KMAKEL_11665.
- NAD + cis-3-Chloro-2-propene-1-ol <-> H+ + NADH + cis-3-Chloroallyl aldehyde in the cytosol. cis-3-Chloro-2-propene-1-ol:NAD+ oxidoreductase (EC 1.1.1.1), encoded by KMAKEL_11665.